One subsystem of Path2Models BMID000000142352, a genome-scale metabolic model of Pseudomonas sp. UW4: 17 reactions and 15 genes.
The model assigns no subsystems; reactions are grouped by the KEGG pathway of their KEGG reaction, so a group may be only a fragment of its pathway. Arrows are two-way because the pipeline did not curate directions.

- D-fructofuranose 1,6-bisphosphate(4-) <=> D-glyceraldehyde 3-phosphate + glycerone phosphate in the intracellular. D-fructose-1,6-bisphosphate D-glyceraldehyde-3-phosphate-lyase (glycerone-phosphate-forming) (EC 4.1.2.13), encoded by PputUW4_05061.
- glycerone phosphate <=> D-glyceraldehyde 3-phosphate in the intracellular. D-glyceraldehyde-3-phosphate aldose-ketose-isomerase (EC 5.3.1.1), encoded by PputUW4_00702.
- D-glyceraldehyde + glycerone phosphate <=> D-fructofuranose 1-phosphate(2-) in the intracellular. D-Fructose 1-phosphate D-glyceraldehyde-3-phosphate-lyase (EC 4.1.2.13), encoded by PputUW4_05061.
- 2 H(+) + Protein histidine + D-fructofuranose 1-phosphate(2-) <=> beta-D-fructofuranose + Protein N(pi)-phospho-L-histidine in the intracellular. Protein-N(pai)-phosphohistidine:sugar N(pai)-phosphotransferase (EC 2.7.1.69), encoded by PputUW4_00721.
- H(+) + ADP + beta-D-fructofuranose 6-phosphate(2-) <=> beta-D-fructofuranose + ATP in the intracellular. ATP:D-fructose 6-phosphotransferase (EC 2.7.1.1, 2.7.1.4), encoded by PputUW4_02513 or PputUW4_03365.
- H(+) + ADP + D-fructofuranose 1-phosphate(2-) <=> beta-D-fructofuranose + ATP in the intracellular. ATP:D-fructose 1-phosphotransferase (EC 2.7.1.3), encoded by PputUW4_00721.
- H(+) + D-fructofuranose 1,6-bisphosphate(4-) + ADP <=> ATP + D-fructofuranose 1-phosphate(2-) in the intracellular. ATP:D-fructose-1-phosphate 6-phosphotransferase (EC 2.7.1.56), encoded by PputUW4_00720.
- (S)-lactaldehyde + glycerone phosphate <=> L-fuculose 1-phosphate(2-) in the intracellular. L-Fuculose-1-phosphate lactaldehyde-lyase (EC 4.1.2.17), encoded by PputUW4_01242 or PputUW4_01809.
- H2O + D-fructofuranose 1,6-bisphosphate(4-) <=> beta-D-fructofuranose 6-phosphate(2-) + phosphate in the intracellular. D-Fructose-1,6-bisphosphate 1-phosphohydrolase (EC 3.1.3.11), encoded by PputUW4_00292.
- beta-D-fructofuranose 6-phosphate(2-) <=> D-mannopyranose 6-phosphate(2-) in the intracellular. D-mannose-6-phosphate aldose-ketose-isomerase (EC 5.3.1.8), encoded by PputUW4_00489.
- alpha-D-mannose 1-phosphate(2-) <=> D-mannopyranose 6-phosphate(2-) in the intracellular. D-mannose 6-phosphate 1,6-phosphomutase (EC 5.4.2.8), encoded by PputUW4_05326.
- H(+) + D-fructofuranose 1,6-bisphosphate(4-) + ADP <=> ATP + beta-D-fructofuranose 6-phosphate(2-) in the intracellular. ATP:D-fructose-6-phosphate 1-phosphotransferase (EC 2.7.1.11), encoded by PputUW4_00292.
- H(+) + D-fructofuranose 1,6-bisphosphate(4-) + phosphate <=> diphosphate(3-) + beta-D-fructofuranose 6-phosphate(2-) in the intracellular. diphosphate:D-fructose-6-phosphate 1-phosphotransferase (EC 2.7.1.90), encoded by PputUW4_00292.
- H2O + GDP-4-dehydro-6-deoxy-alpha-D-mannose(2-) <=> GDP-alpha-D-mannose in the intracellular. GDP-mannose 4,6-hydro-lyase (GDP-4-dehydro-6-deoxy-D-mannose-forming) (EC 4.2.1.47), encoded by PputUW4_01529.
- H2O + 2 NAD(+) + GDP-alpha-D-mannose <=> 3 H(+) + 2 NADH(2-) + GDP-D-mannuronate in the intracellular. GDP-D-mannose:NAD+ 6-oxidoreductase (EC 1.1.1.132), encoded by PputUW4_04471.
- H2O + 2-dehydro-3-deoxy-L-rhamnonate <=> L-rhamnonate in the intracellular. L-Rhamnonate hydro-lyase (EC 4.2.1.90), encoded by PputUW4_03424.
- alginate <=> alginate in the intracellular. Poly(beta-D-1,4-mannuronide) lyase (EC 4.2.2.11, 4.2.2.3), encoded by PputUW4_04478.

Genes: PputUW4_05061, PputUW4_00702, PputUW4_00292, PputUW4_00721, PputUW4_02513, PputUW4_03365, PputUW4_00489, PputUW4_05326, PputUW4_01529, PputUW4_04478, PputUW4_00720, PputUW4_03424, PputUW4_04471, PputUW4_01242, PputUW4_01809

Subsystem: Fructose and mannose metabolism